Starch and sucrose metabolism in an organism or community that the file does not name
Subsystem of SRR9222356.asm1 (Gibbons-Lab/2021_microbiome_course_data), a genome-scale metabolic model of an organism or community that the file does not name. It holds 13 reactions and 14 genes.
The model file names no subsystems; reactions are grouped by the subsystem or pathway that their identifiers have in BiGG, VMH, KEGG or MetaCyc, so a group may be only a fragment of its pathway.

reaction | equation | compartment | EC | gene rule | PMID
6PHBG_2 | Cellobiose 6 phosphate C12H21O14P + H2O => D-Glucose 6-phosphate + D-Glucose + 2 H+ | cytosol | - | k79_113_28 or k79_121_50 or k79_55_105 | -
Maltose 6  phosphate glucosidase | H2O + Maltose 6'-phosphate <=> D-Glucose 6-phosphate + D-Glucose | cytosol | 3.2.1.122 | k79_113_28 or k79_55_105 | -
Beta-glucosidase | Cellobiose + H2O <=> 2 D-Glucose | cytosol | 3.2.1.21, 3.2.1.74 | k79_119_146 or k79_121_50 | -
Beta-glucoside kinase | ATP + Cellobiose + H2O => ADP + D-Glucose 6-phosphate + D-Glucose + H+ | cytosol | - | k79_117_12 | -
FFSD_2 | H2O + Sucrose 6-phosphate => Beta-D-fructose + D-Glucose 6-phosphate | cytosol | - | k79_119_110 | -
Glycogen synthase  ADPGlc   4 units | 4 ADPglucose => 4 ADP + Glycogen 4 units linear glucan + 4 H+ | cytosol | - | k79_74_99 | -
1 4 alpha glucan branching enzyme  glyg4n   bglyg4n | Glycogen 4 units linear glucan => Branching glycogen 4 units | cytosol | - | k79_56_20 | -
Glycogen debranching enzyme  bglyg4n   glyg4n | Branching glycogen 4 units => Glycogen 4 units linear glucan | cytosol | - | k79_115_66 | -
Isoamylase | Branching glycogen 4 units + H2O => Maltotetraose | cytosol | - | k79_115_66 | -
RXN-12960 | ATP + Maltose <=> ADP + H+ + Alpha-maltose 1-phosphate | cytosol | - | k79_59_3 | -
Maltosyltransferase  4 units specific | 2 Alpha-maltose 1-phosphate => Glycogen 4 units linear glucan + 2 Phosphate | cytosol | - | k79_30_24 | -
Alpha glucosidase | H2O + Maltose => 2 D-Glucose | cytosol | 3.2.1.20 | k79_57_27 or k79_5_108 | -
MNXR86162 | Maltose + Phosphate => H2O + Maltose 6'-phosphate | cytosol | - | k79_41_27 | -

Genes: k79_113_28, k79_121_50, k79_55_105, k79_119_146, k79_117_12, k79_119_110, k79_56_20, k79_74_99, k79_115_66, k79_59_3, k79_57_27, k79_5_108, k79_30_24, k79_41_27